Arnold2014_fum2_Cntl_Loopless_100220 (HAHerrmann/FluxSamplingCol0Fum2): methionine synthesis, threonine synthesis
Organism: Arabidopsis thaliana
3 reactions and 4 genes.

1. H-Ser dehydrogenase, EC 1.1.1.3
   NADPH + Aspartate 4-semialdehyde + H+, proton → NADP+ + Homoserine  (chloroplast)
   Genes: 4*(AK-HSDH I [AT1G31230] AK-HSDH II [AT4G19710]) Closed in the default model.

2. H-Ser kinase, EC 2.7.1.39
   Homoserine + ATP → ADP + H+, proton + O-Phosphohomoserine  (chloroplast)
   Genes: HSK [AT2G17265]

3. H-Ser dehydrogenase, EC 1.1.1.3
   NADH + Aspartate 4-semialdehyde + H+, proton → NAD+ + Homoserine  (chloroplast)
   Genes: 4*(AK-HSDH I [AT1G31230] AK-HSDH II [AT4G19710])